One subsystem of Path2Models BMID000000141861, a genome-scale metabolic model of Mycoplasma mobile (strain ATCC 43663 / 163K / NCTC 11711): 8 reactions and 11 genes.
The model assigns no subsystems; reactions are grouped by the KEGG pathway of their KEGG reaction, so a group may be only a fragment of its pathway. Arrows are two-way because the pipeline did not curate directions.

1. triacylglycerol acylhydrolase, EC 3.1.1.3, 3.1.1.34, 3.1.1.79
   H2O + a triacylglycerol <=> H(+) + 1,2-diacyl-sn-glycerol + fatty acid anion  (intracellular)
   Genes: MMOB0660 or MMOB2000 or MetaCyc_GH6Y_66_MONOMER or MetaCyc_GH6Y_209_MONOMER

2. 1,2-diacyl-sn-glycerol acylhydrolase, EC 3.1.1.-, 3.1.1.3, 3.1.1.79
   H2O + 1,2-diacyl-sn-glycerol <=> H(+) + a monoacylglycerol + fatty acid anion  (intracellular)
   Genes: MMOB0660 or MMOB2000

3. 1-acylglycerol acylhydrolase, EC 3.1.1.23, 3.1.1.79
   H2O + a monoacylglycerol <=> H(+) + fatty acid anion + alditol  (intracellular)

4. ATP:glycerol 3-phosphotransferase, EC 2.7.1.30
   H(+) + sn-glycerol 3-phosphate(2-) + ADP <=> ATP + alditol  (intracellular)
   Genes: MMOB2940 or MetaCyc_GH6Y_308_MONOMER

5. sn-glycerol-3-phosphate phosphohydrolase, EC 3.1.3.21
   H2O + sn-glycerol 3-phosphate(2-) <=> alditol + phosphate  (intracellular)
   Genes: MMOB2940

6. acyl-CoA:1,2-diacyl-sn-glycerol O-acyltransferase, EC 2.3.1.20
   CoA + a triacylglycerol <=> acyl-CoA + 1,2-diacyl-sn-glycerol  (intracellular)
   Genes: MMOB0660 or MMOB2000

7. acyl-CoA:1-acyl-sn-glycerol-3-phosphate 2-O-acyltransferase, EC 2.3.1.51
   a 1,2-diacylglycerol-3-phosphate + CoA <=> 1-acyl-sn-glycerol 3-phosphate + acyl-CoA  (intracellular)
   Genes: MMOB4780 or MetaCyc_GH6Y_507_MONOMER

8. acyl-CoA:sn-glycerol-3-phosphate 1-O-acyltransferase, EC 2.3.1.15
   CoA + 1-acyl-sn-glycerol 3-phosphate <=> acyl-CoA + sn-glycerol 3-phosphate(2-)  (intracellular)
   Genes: MMOB1180 or MMOB4120 or MetaCyc_GH6Y_435_MONOMER

Genes: MMOB0660, MMOB2000, MetaCyc_GH6Y_66_MONOMER, MetaCyc_GH6Y_209_MONOMER, MMOB4780, MetaCyc_GH6Y_507_MONOMER, MMOB1180, MMOB4120, MetaCyc_GH6Y_435_MONOMER, MMOB2940, MetaCyc_GH6Y_308_MONOMER

Subsystem: Glycerolipid metabolism